One subsystem of AGORA2 Escherichia coli KTE181, a genome-scale metabolic model of Escherichia coli KTE181, version 2.01: 13 reactions and 11 genes.

1. ATP:Pantothenate 4-Phosphotransferase, EC 2.7.1.33
   ATP + pantetheine <-> ADP + H+ + Pantetheine 4-phosphate  (cytosol)
   Genes: 1181727.3.4128_7.peg

2. Phosphopantetheine Adenylyltransferase (Ec 2.7.7.3)
   ATP + H+ + Pantetheine 4-phosphate -> Dephospho-CoA + Diphosphate  (cytosol)
   Genes: 1181727.3.3783_15.peg

3. Dephospho Coenzyme A Kinase, EC 2.7.1.24
   ATP + Dephospho-CoA -> ADP + CoA + H+  (cytosol)
   Genes: 1181727.3.4739_12.peg

4. 2 dehydropantoate formaldehyde lyase 3 methyl 2 oxobutanoate forming
   2-Dehydropantoate <-> 3-methyl-2-oxobutanoate + formaldehyde  (cytosol)
   Genes: A139_RS05165

5. 3-methyl-2-oxobutanoate hydroxymethyltransferase, EC 2.1.2.11
   3-methyl-2-oxobutanoate + H2O + 5,10-Methylenetetrahydrofolate -> 2-Dehydropantoate + 5,6,7,8-Tetrahydrofolate  (cytosol)
   Genes: 1181727.3.4770.peg

6. 2-dehydropantoate 2-reductase, EC 1.1.1.169
   2-Dehydropantoate + H+ + NADPH -> NADP+ + (R)-Pantoate  (cytosol)
   Genes: 1181727.3.5110.peg

7. pantothenate synthase, EC 6.3.2.1
   beta-alanine + ATP + (R)-Pantoate -> AMP + H+ + (R)-Pantothenate + Diphosphate  (cytosol)
   Genes: 1181727.3.4769.peg

8. Pantothenate Kinase, EC 2.7.1.33
   ATP + (R)-Pantothenate -> D-4-Phosphopantothenate + ADP + H+  (cytosol)
   Genes: 1181727.3.4128_7.peg

9. Phosphopantothenate-Cysteine Ligase, EC 6.3.2.-, 6.3.2.5
   D-4-Phosphopantothenate + ATP + L-cysteine -> N-((R)-4-Phosphopantothenoyl)-L-cysteine + AMP + H+ + Diphosphate  (cytosol)
   Genes: A139_RS07025

10. Phosphopantothenoylcysteine Decarboxylase, EC 4.1.1.36
   N-((R)-4-Phosphopantothenoyl)-L-cysteine + H+ -> CO2 + Pantetheine 4-phosphate  (cytosol)
   Genes: 1181727.3.3788.peg

11. (R)-4-Phosphopantothenate:L-Cysteine Ligase Ec:6.3.2.5
   D-4-Phosphopantothenate + CTP + L-cysteine -> N-((R)-4-Phosphopantothenoyl)-L-cysteine + CMP + H+ + Diphosphate  (cytosol)
   Genes: 1181727.3.3788.peg

12. acyl-carrier protein synthase, EC 2.7.8.7
   apoprotein + CoA -> acyl carrier protein + H+ + adenosine 3,5-bismonophosphate(4-)  (cytosol)
   Genes: A139_RS12875

13. [acyl-carrier-protein] phosphodiesterase, EC 3.1.4.14
   acyl carrier protein + H2O -> apoprotein + H+ + Pantetheine 4-phosphate  (cytosol)
   Genes: A139_RS00875

Subsystem: CoA synthesis